One subsystem of EMBL GEMs Mycobacterium avium subsp avium Env 77, a genome-scale metabolic model of Mycobacterium avium subsp avium Env 77: 55 reactions and 1 gene.
The model file names no subsystems; reactions are grouped by the subsystem or pathway that their identifiers have in BiGG, VMH, KEGG or MetaCyc, so a group may be only a fragment of its pathway.

- 3 Hydroxyphenylacetic acid [extracellular space] <-> 3 Hydroxyphenylacetic acid [periplasm]. 3 hydroxyphenylacetic acid transport via diffusion extracellular to periplasm, no gene assigned.
- L-alanine-D-glutamate-meso-2,6-diaminoheptanedioate-D-alanine [extracellular space] <-> L-alanine-D-glutamate-meso-2,6-diaminoheptanedioate-D-alanine [periplasm]. LalaDgluMdapDala (pentapeptide) transport via diffusion (extracellular to periplasm), no gene assigned.
- 5-Dehydro-D-gluconate [extracellular space] <-> 5-Dehydro-D-gluconate [periplasm]. 5-Dehydro-D-gluconate transport via diffusion (extracellular to periplasm), no gene assigned.
- Acetate [extracellular space] <-> Acetate [periplasm]. Acetate transport via diffusion (extracellular to periplasm), encoded by WP_019734905.1.
- N-Acetyl-D-glucosamine(anhydrous)N-Acetylmuramic acid [extracellular space] <-> N-Acetyl-D-glucosamine(anhydrous)N-Acetylmuramic acid [periplasm]. GlcNAc-anhMurNAc transport via diffusion (extracellular to periplasm), no gene assigned.
- Butanesulfonate [extracellular space] <-> Butanesulfonate [periplasm]. Butanesulfonate transport via diffusion (extracellular to periplasm), encoded by WP_019734905.1.
- Butyrate (n-C4:0) [extracellular space] <-> Butyrate (n-C4:0) [periplasm]. Butyrate transport via diffusion (extracellular to periplasm), encoded by WP_019734905.1.
- Calcium [extracellular space] <-> Calcium [periplasm]. Calcium (Ca+2) transport via diffusion (extracellular to periplasm) (EC 3.6.3.8), encoded by WP_019734905.1.
- Cadmium [extracellular space] <-> Cadmium [periplasm]. Cadmium (Cd+2) transport via diffusion (extracellular to periplasm), encoded by WP_019734905.1.
- Chloride [extracellular space] <-> Chloride [periplasm]. Chloride (Cl-1) transport via diffusion (extracellular to periplasm), encoded by WP_019734905.1.
- CO2 [extracellular space] <-> CO2 [periplasm]. CO2 transport via diffusion (extracellular to periplasm), encoded by WP_019734905.1.
- Co2+ [extracellular space] <-> Co2+ [periplasm]. Cobalt (Co+2) transport via diffusion (extracellular to periplasm), encoded by WP_019734905.1.
- L-Carnitine [extracellular space] <-> L-Carnitine [periplasm]. L-carnitine transport via diffusion (extracellular to periplasm), no gene assigned.
- Cu2+ [extracellular space] <-> Cu2+ [periplasm]. Copper (Cu+2) transport via diffusion (extracellular to periplasm), encoded by WP_019734905.1.
- Cyanate [extracellular space] <-> Cyanate [periplasm]. Cyanate transport via diffusion (extracellular to periplasm), no gene assigned.
- Decanoate (n-C10:0) [extracellular space] <-> Decanoate (n-C10:0) [periplasm]. Decanoate transport via diffusion (extracellular to periplasm), no gene assigned.
- Ethanesulfonate [extracellular space] <-> Ethanesulfonate [periplasm]. Ethanesulfonate transport via diffusion (extracellular to periplasm), encoded by WP_019734905.1.
- Ethanol [extracellular space] <-> Ethanol [periplasm]. Ethanol transport via diffusion (extracellular to periplasm), encoded by WP_019734905.1.
- Fe2+ [extracellular space] <-> Fe2+ [periplasm]. Iron (II) transport via diffusion (extracellular to periplasm), encoded by WP_019734905.1.
- Fe3+ [extracellular space] <-> Fe3+ [periplasm]. Iron (III) transport via diffusion (extracellular to periplasm), encoded by WP_019734905.1.
- Formate [extracellular space] <-> Formate [periplasm]. Formate transport via diffusion (extracellular to periplasm), encoded by WP_019734905.1.
- D-Galacturonate [extracellular space] <-> D-Galacturonate [periplasm]. D-galacturonate transport via diffusion (extracellular to periplasm), encoded by WP_019734905.1.
- D-Glucose [extracellular space] <-> D-Glucose [periplasm]. Glucose transport via diffusion (extracellular to periplasm), no gene assigned.
- D-Glucuronate [extracellular space] <-> D-Glucuronate [periplasm]. D-glucuronat transport via diffusion (extracellular to periplasm), encoded by WP_019734905.1.
- Glycerol [extracellular space] <-> Glycerol [periplasm]. Glycerol transport via diffusion (extracellular to periplasm), encoded by WP_019734905.1.
- H2O [extracellular space] <-> H2O [periplasm]. H2O transport via diffusion (extracellular to periplasm), encoded by WP_019734905.1 (can also be spontaneous).
- H2 [extracellular space] <-> H2 [periplasm]. Hydrogen transport via diffusion (extracellular to periplasm), encoded by WP_019734905.1.
- 3-hydroxycinnamic acid [extracellular space] <-> 3-hydroxycinnamic acid [periplasm]. 3-hydroxycinnamic acid transport via diffusion (extracellular to periplasm), no gene assigned.
- 3-(3-hydroxy-phenyl)propionate [extracellular space] <-> 3-(3-hydroxy-phenyl)propionate [periplasm]. 3-(3-hydroxyphenyl)propionate transport via diffusion (extracellular to periplasm), no gene assigned.
- H+ [extracellular space] <-> H+ [periplasm]. Proton transport via diffusion (extracellular to periplasm), encoded by WP_019734905.1.
- Hypoxanthine [extracellular space] <-> Hypoxanthine [periplasm]. Hypoxanthine transport via diffusion (extracellular to periplasm), encoded by WP_019734905.1.
- L-Isoleucine [extracellular space] <-> L-Isoleucine [periplasm]. L-isoleucine transport via diffusion (extracellular to periplasm), encoded by WP_019734905.1.
- Isethionic acid [extracellular space] <-> Isethionic acid [periplasm]. Isethionate transport via diffusion (extracellular to periplasm), encoded by WP_019734905.1.
- Potassium [extracellular space] <-> Potassium [periplasm]. Potassium transport via diffusion (extracellular to periplasm), encoded by WP_019734905.1.
- L-Leucine [extracellular space] <-> L-Leucine [periplasm]. L-leucine transport via diffusion (extracellular to periplasm), encoded by WP_019734905.1.
- Methanol [extracellular space] <-> Methanol [periplasm]. Methanol transport via diffusion (extracellular to periplasm), encoded by WP_019734905.1.
- Magnesium [extracellular space] <-> Magnesium [periplasm]. Magnesium (Mg+2) transport via diffusion (extracellular to periplasm), encoded by WP_019734905.1.
- Mn2+ [extracellular space] <-> Mn2+ [periplasm]. Manganese (Mn+2) transport via diffusion (extracellular to periplasm), encoded by WP_019734905.1.
- Methanesulfonate [extracellular space] <-> Methanesulfonate [periplasm]. Methanesulfonate transport via diffusion (extracellular to periplasm), encoded by WP_019734905.1.
- Nitrous oxide [extracellular space] <-> Nitrous oxide [periplasm]. Nitrious oxide transport via diffusion (extracellular to periplasm), no gene assigned.
- Sodium [extracellular space] <-> Sodium [periplasm]. Sodium transport via diffusion (extracellular to periplasm), encoded by WP_019734905.1.
- Ammonium [extracellular space] <-> Ammonium [periplasm]. Ammonia transport via diffusion (extracellular to periplasm), encoded by WP_019734905.1 (can also be spontaneous).
- Nickel [extracellular space] <-> Nickel [periplasm]. Nickel transport via diffusion (extracellular to periplasm), encoded by WP_019734905.1.
- Nitrite [extracellular space] <-> Nitrite [periplasm]. Nitrite transport via diffusion (extracellular to periplasm), encoded by WP_019734905.1.
- Nitrate [extracellular space] <-> Nitrate [periplasm]. Nitrate transport via diffusion (extracellular to periplasm), encoded by WP_019734905.1.
- Octanoate (n-C8:0) [extracellular space] <-> Octanoate (n-C8:0) [periplasm]. Octanoate transport via diffusion (extracellular to periplasm), no gene assigned.
- Phosphate [extracellular space] <-> Phosphate [periplasm]. Phosphate transport via diffusion (extracellular to periplasm), encoded by WP_019734905.1.
- Propionate (n-C3:0) [extracellular space] <-> Propionate (n-C3:0) [periplasm]. Propionate transport via diffusion, encoded by WP_019734905.1.
- L-Proline [extracellular space] <-> L-Proline [periplasm]. L-proline transport via diffusion (extracellular to periplasm), no gene assigned.
- Pyruvate [extracellular space] <-> Pyruvate [periplasm]. Pyruvate transport via diffusion (extracellular to periplasm), encoded by WP_019734905.1.
- Sulfate [extracellular space] <-> Sulfate [periplasm]. Sulfate transport via diffusion (extracellular to periplasm), encoded by WP_019734905.1.
- Sulfoacetate [extracellular space] <-> Sulfoacetate [periplasm]. Sulfoaceate transport via diffusion (extracellular to periplasm), encoded by WP_019734905.1.
- Taurine [extracellular space] <-> Taurine [periplasm]. Taurine transport via diffusion (extracellular to periplasm), encoded by WP_019734905.1.
- L-Valine [extracellular space] <-> L-Valine [periplasm]. L-valine transport via diffusion (extracellular to periplasm), encoded by WP_019734905.1.
- Zinc [extracellular space] <-> Zinc [periplasm]. Zinc (Zn+2) transport via diffusion (extracellular to periplasm), encoded by WP_019734905.1.

Subsystem: Transport, Outer Membrane Porin